A KEGG organism pathway
Organism: Staphylococcus aureus subsp. aureus Z172 (MRSA/VISA) (Prokaryotes > Bacteria > Bacilli > Staphylococcus)
Derived from the reference map by orthology, which does not show that the pathway is active here.

Reaction sequence 1
1) L-Valine <=> 3-Methyl-2-oxobutanoic acid. L-Valine + 2-Oxoglutarate <=> 3-Methyl-2-oxobutanoic acid + L-Glutamate (R01214, EC 2.6.1.42). Catalysed by branched-chain amino acid aminotransferase: SAZ172_0556.
2) 3-Methyl-2-oxobutanoic acid => 2-Dehydropantoate. 5,10-Methylenetetrahydrofolate + 3-Methyl-2-oxobutanoic acid + H2O <=> Tetrahydrofolate + 2-Dehydropantoate (R01226, EC 2.1.2.11). Catalysed by 3-methyl-2-oxobutanoate hydroxymethyltransferase: panB (SAZ172_2717).
3) 2-Dehydropantoate <=> (R)-Pantoate. (R)-Pantoate + NADP+ <=> 2-Dehydropantoate + NADPH + H+ (R02472, EC 1.1.1.169). Catalysed by 2-dehydropantoate 2-reductase: SAZ172_2547, SAZ172_2718.
4) New starting compound: L-Aspartate => beta-Alanine. L-Aspartate <=> beta-Alanine + CO2 (R00489, EC 4.1.1.11). Catalysed by aspartate 1-decarboxylase: panD (SAZ172_2715).
5) (R)-Pantoate + beta-Alanine => Pantothenate. ATP + (R)-Pantoate + beta-Alanine <=> AMP + Diphosphate + Pantothenate (R02473, EC 6.3.2.1). Catalysed by pantoate--beta-alanine ligase: panC (SAZ172_2716).

Reaction sequence 2
1) Pantothenate => D-4'-Phosphopantothenate. ATP + Pantothenate <=> ADP + D-4'-Phosphopantothenate (R03018, EC 2.7.1.33). Catalysed by type II pantothenate kinase: coaW (SAZ172_2234).
2) D-4'-Phosphopantothenate => (R)-4'-Phosphopantothenoyl-L-cysteine. CTP + D-4'-Phosphopantothenate + L-Cysteine <=> CMP + Diphosphate + (R)-4'-Phosphopantothenoyl-L-cysteine (R04231, EC 6.3.2.5). Catalysed by phosphopantothenoylcysteine decarboxylase / phosphopantothenate---cysteine ligase: SAZ172_1215.
3) (R)-4'-Phosphopantothenoyl-L-cysteine => Pantetheine 4'-phosphate. (R)-4'-Phosphopantothenoyl-L-cysteine <=> Pantetheine 4'-phosphate + CO2 (R03269, EC 4.1.1.36). Catalysed by phosphopantothenoylcysteine decarboxylase / phosphopantothenate---cysteine ligase: SAZ172_1215.
4) Pantetheine 4'-phosphate <=> Dephospho-CoA. ATP + Pantetheine 4'-phosphate <=> Diphosphate + Dephospho-CoA (R03035, EC 2.7.7.3). Catalysed by pantetheine-phosphate adenylyltransferase: coaD (SAZ172_1063).
5) Dephospho-CoA => CoA. ATP + Dephospho-CoA <=> ADP + CoA (R00130, EC 2.7.1.24). Catalysed by dephospho-CoA kinase: coaE (SAZ172_1699).

Further reactions
  3-Aminopropanal => beta-Alanine. 3-Aminopropanal + NAD+ + H2O <=> beta-Alanine + NADH + H+ (R00904, EC 1.2.1.3). Catalysed by aldehyde dehydrogenase (NAD+): SAZ172_0177, SAZ172_2226.
  CoA + Apo-[acyl-carrier protein] => Acyl-carrier protein + Adenosine 3',5'-bisphosphate. CoA + Apo-[acyl-carrier protein] <=> Adenosine 3',5'-bisphosphate + Acyl-carrier protein (R01625, EC 2.7.8.7). Catalysed by holo-[acyl-carrier protein] synthase: acpS (SAZ172_2176).
  Pyruvate => (S)-2-Acetolactate. (S)-2-Acetolactate + CO2 <=> 2 Pyruvate (R00226, EC 2.2.1.6). Catalysed by acetolactate synthase I/II/III large subunit: ilvB (SAZ172_2159), SAZ172_2310; acetolactate synthase I/III small subunit: SAZ172_2160.
  (S)-2-Acetolactate => (R)-2,3-Dihydroxy-3-methylbutanoate. (R)-2,3-Dihydroxy-3-methylbutanoate + NADP+ <=> (S)-2-Acetolactate + NADPH + H+ (R04439, EC 1.1.1.86). Catalysed by ketol-acid reductoisomerase: ilvC (SAZ172_2161).
  (R)-2,3-Dihydroxy-3-methylbutanoate => 3-Methyl-2-oxobutanoic acid. (R)-2,3-Dihydroxy-3-methylbutanoate <=> 3-Methyl-2-oxobutanoic acid + H2O (R04441, EC 4.2.1.9). Catalysed by dihydroxy-acid dehydratase: ilvD (SAZ172_2158).
  Pantetheine => Pantetheine 4'-phosphate. ATP + Pantetheine <=> ADP + Pantetheine 4'-phosphate (R02971, EC 2.7.1.33). Catalysed by type II pantothenate kinase: coaW.
  N-((R)-Pantothenoyl)-L-cysteine => (R)-4'-Phosphopantothenoyl-L-cysteine. ATP + N-((R)-Pantothenoyl)-L-cysteine <=> ADP + (R)-4'-Phosphopantothenoyl-L-cysteine (R04391, EC 2.7.1.33). Catalysed by type II pantothenate kinase: coaW.

The pathway described above: Pantothenate and CoA biosynthesis - Staphylococcus aureus subsp. aureus Z172 (MRSA/VISA)
KEGG pathway sauz00770
Class: Metabolism > Metabolism of cofactors and vitamins

Modules complete in this genome
  Valine/isoleucine biosynthesis, pyruvate => valine / 2-oxobutanoate => isoleucine (M00019)
  Pantothenate biosynthesis, valine/L-aspartate => pantothenate (M00119)
  Coenzyme A biosynthesis, pantothenate => CoA (M00120)
